Edwardsiella_ictaluri_Metacyc (JunGeng/Microbiota-D3): pyrimidine deoxyribonucleotides de novo biosynthesis II
Organism: Edwardsiella ictaluri
5 reactions and 7 genes.

- dCTP + H+ + H2O -> ammonium + dUTP in the system. dCTP deaminase (EC 3.5.4.13), encoded by dcd.
- dUTP + H2O -> dUMP + diphosphate + H+ in the system. dUTP diphosphatase;dUTP pyrophosphohydrolase;deoxyuridine 5'-triphosphate nucleotidohydrolase;deoxyuridine triphosphatase (EC 3.6.1.23, 3.6.1.9), encoded by dut or nudI.
- dUMP + (-)CH2H4folate -> DIHYDROFOLATE-GLU-N + dTMP in the system. dTMP synthase;thymidylate synthase;5,10-methylenetetrahydrofolate:dUMP C-methyltransferase (EC 2.1.1.45), encoded by thyA.
- ATP + dTMP -> ADP + dTDP in the system. thymidylate kinase;dTMP kinase (EC 2.7.4.12, 2.7.4.13, 2.7.4.9), encoded by tmk.
- ATP + dTDP -> ADP + dTTP in the system. dTDP kinase (EC 2.7.4.6), encoded by adk or ndk.

Genes: dut, nudI, tmk, adk, ndk, dcd, thyA